Pentose phosphate pathway in Staphylococcus aureus subsp aureus TCH70
Subsystem of AGORA2 Staphylococcus aureus subsp aureus TCH70, a genome-scale metabolic model of Staphylococcus aureus subsp aureus TCH70, version 2.01. It holds 20 reactions and 19 genes.

reaction | equation | compartment | EC | gene rule | PMID
DRBK: Deoxyribokinase | ATP + 2-deoxy-D-ribose => 2-deoxy-D-ribose 5-phosphate(2-) + ADP + proton | cytosol | 2.7.1.15 | HMPREF0773_RS15105 | -
DRPAr: 2-Deoxy-D-ribose-5-phosphate acetaldehyde-lyase | 2-deoxy-D-ribose 5-phosphate(2-) <=> Acetaldehyde + Glyceraldehyde 3-phosphate | cytosol | 4.1.2.4 | HMPREF0773_RS19130 or HMPREF0773_RS15765 | -
TALA: Transaldolase | Glyceraldehyde 3-phosphate + Sedoheptulose 7-phosphate <=> D-Erythrose 4-phosphate + D-Fructose 6-phosphate | cytosol | 2.2.1.2 | 548475.3.765_41.peg | -
FBA3: Sedoheptulose 1,7-bisphosphate D-glyceraldehyde-3-phosphate-lyase | Sedoheptulose 1,7-bisphosphate <=> Dihydroxyacetone phosphate + D-Erythrose 4-phosphate | cytosol | 4.1.2.13 | HMPREF0773_RS19190 or HMPREF0773_RS16865 | -
TKT2: Transketolase | D-Erythrose 4-phosphate + D-xylulose 5-phosphate(2-) <=> D-Fructose 6-phosphate + Glyceraldehyde 3-phosphate | cytosol | 2.2.1.1 | 548475.3.263_42.peg | -
TKT1: Transketolase | alpha-D-Ribose 5-phosphate + D-xylulose 5-phosphate(2-) <=> Glyceraldehyde 3-phosphate + Sedoheptulose 7-phosphate | cytosol | 2.2.1.1 | 548475.3.263_42.peg | -
PFK_3: ATPSedoheptulose 7-phosphate 1-phosphotransferase | ATP + Sedoheptulose 7-phosphate => ADP + proton + Sedoheptulose 1,7-bisphosphate | cytosol | 2.7.1.11 | HMPREF0773_RS21375 | -
r0570: 2-Deoxy-D-Ribose 1-Phosphate 1, 5-Phosphomutase Ec:5.4.2.7 | 2-Deoxy-D-ribose 1-phosphate <=> 2-deoxy-D-ribose 5-phosphate(2-) | cytosol | 5.4.2.7 | HMPREF0773_RS15760 | -
G6PDH2: glucose 6-phosphate dehydrogenase | D-Glucose 6-phosphate + Nicotinamide adenine dinucleotide phosphate => 6-phospho-D-glucono-1,5-lactone + proton + Nicotinamide adenine dinucleotide phosphate - reduced | cytosol | - | HMPREF0773_RS22265 | -
PGL: 6-Phosphogluconolactonase | 6-phospho-D-glucono-1,5-lactone + Water => 6-Phospho-D-gluconate + proton | cytosol | 3.1.1.31 | 548475.3.2483_32.peg | -
GND: Phosphogluconate Dehydrogenase | 6-Phospho-D-gluconate + Nicotinamide adenine dinucleotide phosphate => Carbon dioxide + Nicotinamide adenine dinucleotide phosphate - reduced + D-ribulose 5-phosphate(2-) | cytosol | 1.1.1.351, 1.1.1.44 | 548475.3.500_18.peg | -
RPE: Ribulose 5-Phosphate 3-Epimerase | D-ribulose 5-phosphate(2-) <=> D-xylulose 5-phosphate(2-) | cytosol | 5.1.3.1 | HMPREF0773_RS23985 | -
RPI: Ribose-5-Phosphate Isomerase | alpha-D-Ribose 5-phosphate <=> D-ribulose 5-phosphate(2-) | cytosol | 5.3.1.6 | HMPREF0773_RS18185 | -
GNK: gluconokinase | ATP + D-gluconate => 6-Phospho-D-gluconate + ADP + proton | cytosol | 2.7.1.12 | HMPREF0773_RS17360 | -
PPM: Phosphopentomutase | alpha-D-Ribose 1-phosphate <=> alpha-D-Ribose 5-phosphate | cytosol | 5.4.2.-, 5.4.2.2, 5.4.2.7 | HMPREF0773_RS15760 | -
PRPPS: Phosphoribosylpyrophosphate Synthetase | ATP + alpha-D-Ribose 5-phosphate <=> AMP + proton + 5-Phospho-alpha-D-ribose 1-diphosphate | cytosol | 2.7.6.1 | HMPREF0773_RS14065 | -
RBK: Ribokinase | ATP + D-ribose => ADP + proton + alpha-D-Ribose 5-phosphate | cytosol | 2.7.1.15 | HMPREF0773_RS15105 | -
RBK_D: D-Ribulokinase | ATP + D-ribulose => ADP + proton + D-ribulose 5-phosphate(2-) | cytosol | 2.7.1.47 | HMPREF0773_RS26910 | -
RBK_L1: L-ribulokinase (L-ribulose) | ATP + L-Ribulose => ADP + proton + L-Ribulose 5-phosphate | cytosol | 2.7.1.16 | HMPREF0773_RS26910 | -
XYLTD_Dr: Xylitol Dehydrogenase (D-Xyulose-Forming) | Nicotinamide adenine dinucleotide + xylitol <=> proton + Nicotinamide adenine dinucleotide - reduced + D-xylulose | cytosol | 1.1.1.9 | HMPREF0773_RS15195 or HMPREF0773_RS15170 | -